Alanine, aspartate and glutamate metabolism in Buchnera aphidicola subsp. Acyrthosiphon pisum (strain JF99)
Subsystem of Path2Models BMID000000142739, a genome-scale metabolic model of Buchnera aphidicola subsp. Acyrthosiphon pisum (strain JF99). It holds 7 reactions and 16 genes.
The model assigns no subsystems; reactions are grouped by the KEGG pathway of their KEGG reaction, so a group may be only a fragment of its pathway. Arrows are two-way because the pipeline did not curate directions.

- AMP + fumarate(2-) ⇌ N(6)-(1,2-dicarboxylatoethyl)-AMP(4-) in the intracellular. N6-(1,2-dicarboxyethyl)AMP AMP-lyase (fumarate-forming) (EC 4.3.2.2), encoded by CWS_01370 or MetaCyc_BU263_MONOMER.
- H(+) + IMP(2-) + L-aspartate(1-) + GTP ⇌ 2 H(+) + GDP(2-) + N(6)-(1,2-dicarboxylatoethyl)-AMP(4-) + phosphate in the intracellular. IMP:L-aspartate ligase (GDP-forming) (EC 6.3.4.4), encoded by CWS_02910 or MetaCyc_BU566_MONOMER.
- H2O + 2 ATP + L-glutamine zwitterion + bicarbonate ⇌ 2 H(+) + carbamoyl phosphate(2-) + 2 ADP + L-glutamate + phosphate in the intracellular. hydrogen-carbonate:L-glutamine amido-ligase (ADP-forming, carbamate-phosphorylating) (EC 6.3.5.5), encoded by CWS_00755 or CWS_00760 or MetaCyc_BU144_MONOMER or MetaCyc_BU145_MONOMER.
- H(+) + N-carbamoyl-L-aspartate(2-) + phosphate ⇌ carbamoyl phosphate(2-) + L-aspartate(1-) in the intracellular. carbamoyl-phosphate:L-aspartate carbamoyltransferase (EC 2.1.3.2), encoded by CWS_01945 or MetaCyc_BU369_MONOMER or MetaCyc_BU370_MONOMER.
- H(+) + diphosphate(3-) + AMP + (N(omega)-L-arginino)succinate(1-) ⇌ L-citrulline zwitterion + ATP + L-aspartate(1-) in the intracellular. L-Citrulline:L-aspartate ligase (AMP-forming) (EC 6.3.4.5), encoded by CWS_00235 or MetaCyc_BU050_MONOMER.
- L-glutamine zwitterion + beta-D-fructofuranose 6-phosphate(2-) ⇌ 2-ammonio-2-deoxy-D-glucopyranose 6-phosphate(1-) + L-glutamate in the intracellular. L-glutamine:D-fructose-6-phosphate isomerase (deaminating) (EC 2.6.1.16), encoded by MetaCyc_BU026_MONOMER.
- L-argininium(1+) + fumarate(2-) ⇌ (N(omega)-L-arginino)succinate(1-) in the intracellular. 2-(Nomega-L-arginino)succinate arginine-lyase (fumarate-forming) (EC 4.3.2.1), encoded by CWS_00240 or MetaCyc_BU051_MONOMER.